Purine metabolism in an organism or community that the file does not name
Subsystem of GCF_019130895.1 (pascalaldo/bigg_models_data), a genome-scale metabolic model of an organism or community that the file does not name. It holds 7 reactions and 4 genes.
The model file names no subsystems; reactions are grouped by the subsystem or pathway that their identifiers have in BiGG, VMH, KEGG or MetaCyc, so a group may be only a fragment of its pathway.

- DGDP + H+ + Phosphoenolpyruvate → DGTP + Pyruvate in the cytosol. DGTP:pyruvate 2-O-phosphotransferase, cytosol (EC 2.7.1.40), encoded by CLOINNGCF_019130895_05410.
- ATP + Reduced FMN → DATP + FMN C17H19N4O9P + H2O in the cytosol. ANTDR, encoded by CLOINNGCF_019130895_16215.
- ATP + GTP + 6 H+ → AMP + PppGpp in the cytosol. GDPDPKE, encoded by CLOINNGCF_019130895_19610.
- H2O + PppGpp → GTP + 7 H+ + Diphosphate in the cytosol. PPGPPDPE, encoded by CLOINNGCF_019130895_19610.
- ATP + IDP ⇌ ADP + ITP in the cytosol. Nucleoside diphosphate kinase  ATPIDP (EC 2.7.4.6), encoded by CLOINNGCF_019130895_22540.
- Reduced FMN + GTP → DGTP + FMN C17H19N4O9P + H2O in the cytosol. RNTR2_2, encoded by CLOINNGCF_019130895_16215.
- DADP + H+ + Phosphoenolpyruvate → DATP + Pyruvate in the cytosol. DATP:pyruvate O2-phosphotransferase Purine metabolism EC:2.7.1.40, encoded by CLOINNGCF_019130895_05410.